blankName (saracardoso/Metabolic_Models): Fatty acid biosynthesis (even-chain)
Organism: Homo sapiens
30 reactions and 6 genes.

- acetyl-[ACP] + H+ + malonyl-[ACP] => [ACP] + acetoacetyl-[ACP] + CO2 in the cytosol. MAR02152 (EC 2.3.1.85, 2.3.1.179), encoded by OXSM or FASN. PMID 11750882, 4452359, 6137188, 7567999, 7834997, 8962082. KEGG R04355; MetaNetX MNXR100912. Closed in the default model.
- acetoacetyl-[ACP] + H+ + NADPH => (R)-3-hydroxybutanoyl-[ACP] + NADP+ in the cytosol. MAR02153 (EC 2.3.1.85, 2.3.1.86, 1.1.1.100), encoded by FASN. PMID 11750882, 4452359, 6137188, 7567999, 7834997, 8962082. KEGG R04533; MetaNetX MNXR94951. Closed in the default model.
- (R)-3-hydroxybutanoyl-[ACP] => but-2-enoyl-[ACP] + H2O in the cytosol. MAR02154 (EC 2.3.1.85, 4.2.1.59), encoded by FASN. PMID 6137188, 8962082. KEGG R04428; MetaNetX MNXR94886. Closed in the default model.
- but-2-enoyl-[ACP] + H+ + NADPH => butyryl-[ACP] + NADP+ in the cytosol. MAR02155 (EC 2.1.3.85, 1.3.1.39), encoded by PECR or MECR or FASN. KEGG R04430; MetaNetX MNXR108884. Closed in the default model.
- butyryl-[ACP] + H+ + malonyl-[ACP] => [ACP] + 3-oxohexanoyl-[ACP] + CO2 in the cytosol. MAR02156 (EC 2.3.1.85, 2.3.1.41, 2.3.1.179), encoded by OXSM or FASN. PMID 11750882, 4452359, 6137188, 7567999, 7834997, 8962082. KEGG R04952; MetaNetX MNXR109245. Closed in the default model.
- 3-oxohexanoyl-[ACP] + H+ + NADPH => D-3-hydroxyhexanoyl-[ACP] + NADP+ in the cytosol. MAR02157 (EC 2.3.1.85, 2.3.1.86, 1.1.1.100), encoded by FASN. PMID 11750882, 4452359, 6137188, 7567999, 7834997, 8962082. KEGG R04953; MetaNetX MNXR94952. Closed in the default model.
- D-3-hydroxyhexanoyl-[ACP] => (2E)-hexenoyl-[ACP] + H2O in the cytosol. MAR02158 (EC 2.3.1.85, 4.2.1.59), encoded by FASN. PMID 7567999. KEGG R04954; MetaNetX MNXR94887. Closed in the default model.
- (2E)-hexenoyl-[ACP] + H+ + NADPH => hexanoyl-[ACP] + NADP+ in the cytosol. MAR02159 (EC 2.3.1.85, 1.3.1.39), encoded by FASN. PMID 7567999. Rhea 41833, 41832; KEGG R04956; MetaNetX MNXR109247. Closed in the default model.
- H+ + hexanoyl-[ACP] + malonyl-[ACP] => [ACP] + 3-oxooctanoyl-[ACP] + CO2 in the cytosol. MAR02160 (EC 2.3.1.85, 2.3.1.41, 2.3.1.179), encoded by OXSM or FASN. PMID 11750882, 4452359, 6137188, 7567999, 7834997, 8962082. KEGG R04957; MetaNetX MNXR109248. Closed in the default model.
- 3-oxooctanoyl-[ACP] + H+ + NADPH => (R)-3-hydroxyoctanoyl-[ACP] + NADP+ in the cytosol. MAR02161 (EC 2.3.1.85, 2.3.1.86, 1.1.1.100), encoded by FASN. PMID 11750882, 4452359, 6137188, 7567999, 7834997, 8962082. KEGG R04536; MetaNetX MNXR94953. Closed in the default model.
- (R)-3-hydroxyoctanoyl-[ACP] => (2E)-octenoyl-[ACP] + H2O in the cytosol. MAR02162 (EC 2.3.1.85, 4.2.1.59), encoded by FASN. PMID 7567999. KEGG R04537; MetaNetX MNXR94888. Closed in the default model.
- (2E)-octenoyl-[ACP] + H+ + NADPH => NADP+ + octanoyl-[ACP] in the cytosol. MAR02163 (EC 2.3.1.85, 1.3.1.39), encoded by FASN. PMID 7567999. Rhea 41849, 41848; KEGG R04959; MetaNetX MNXR109250. Closed in the default model.
- H+ + malonyl-[ACP] + octanoyl-[ACP] => [ACP] + 3-oxodecanoyl-[ACP] + CO2 in the cytosol. MAR02164 (EC 2.3.1.85, 2.3.1.41, 2.3.1.179), encoded by OXSM or FASN. PMID 11750882, 4452359, 6137188, 7567999, 7834997, 8962082. KEGG R04960; MetaNetX MNXR109251. Closed in the default model.
- 3-oxodecanoyl-[ACP] + H+ + NADPH => (R)-3-hydroxydecanoyl-[ACP] + NADP+ in the cytosol. MAR02165 (EC 2.3.1.85, 2.3.1.86, 1.1.1.100), encoded by FASN. PMID 11750882, 4452359, 6137188, 7567999, 7834997, 8962082. KEGG R04534; MetaNetX MNXR94941. Closed in the default model.
- (R)-3-hydroxydecanoyl-[ACP] => (2E)-decenoyl-[ACP] + H2O in the cytosol. MAR02166 (EC 2.3.1.85, 4.2.1.59), encoded by FASN. PMID 7567999. KEGG R04535; MetaNetX MNXR94876. Closed in the default model.
- (2E)-decenoyl-[ACP] + H+ + NADPH => decanoyl-[ACP] + NADP+ in the cytosol. MAR02167 (EC 2.3.1.85, 1.3.1.39), encoded by FASN. PMID 7567999. Rhea 41865, 41864; KEGG R04962; MetaNetX MNXR109253. Closed in the default model.
- decanoyl-[ACP] + H+ + malonyl-[ACP] => [ACP] + 3-oxododecanoyl-[ACP] + CO2 in the cytosol. MAR02168 (EC 2.3.1.85, 2.3.1.41, 2.3.1.179), encoded by OXSM or FASN. PMID 11750882, 4452359, 6137188, 7567999, 7834997, 8962082. KEGG R04963; MetaNetX MNXR109254. Closed in the default model.
- 3-oxododecanoyl-[ACP] + H+ + NADPH => D-3-hydroxydodecanoyl-[ACP] + NADP+ in the cytosol. MAR02169 (EC 2.3.1.85, 2.3.1.86, 1.1.1.100), encoded by FASN. PMID 11750882, 4452359, 6137188, 7567999, 7834997, 8962082. KEGG R04964; MetaNetX MNXR94942. Closed in the default model.
- D-3-hydroxydodecanoyl-[ACP] => (2E)-dodecenoyl-[ACP] + H2O in the cytosol. MAR02170 (EC 2.3.1.85, 4.2.1.59), encoded by FASN. PMID 7567999. KEGG R04965; MetaNetX MNXR94877. Closed in the default model.
- (2E)-dodecenoyl-[ACP] + H+ + NADPH => dodecanoyl-[ACP] + NADP+ in the cytosol. MAR02171 (EC 2.3.1.85, 1.3.1.39), encoded by FASN. PMID 7567999. Rhea 41881, 41880; KEGG R04725; MetaNetX MNXR109081. Closed in the default model.
- dodecanoyl-[ACP] + H+ + malonyl-[ACP] => [ACP] + 3-oxotetradecanoyl-[ACP] + CO2 in the cytosol. MAR02173 (EC 2.3.1.85, 2.3.1.41, 2.3.1.179), encoded by OXSM or FASN. PMID 11750882, 4452359, 6137188, 7567999, 7834997, 8962082. KEGG R04726; MetaNetX MNXR109082. Closed in the default model.
- 3-oxotetradecanoyl-[ACP] + H+ + NADPH => HMA + NADP+ in the cytosol. MAR02174 (EC 2.3.1.85, 2.3.1.86, 1.1.1.100), encoded by FASN. PMID 11750882, 4452359, 6137188, 7567999, 7834997, 8962082. KEGG R04566; MetaNetX MNXR94944. Closed in the default model.
- HMA => (2E)-tetradecenoyl-[ACP] + H2O in the cytosol. MAR02175 (EC 2.3.1.85, 4.2.1.59), encoded by FASN. PMID 7567999. KEGG R04568; MetaNetX MNXR94879. Closed in the default model.
- (2E)-tetradecenoyl-[ACP] + H+ + NADPH => NADP+ + tetradecanoyl-[ACP] in the cytosol. MAR02176 (EC 2.3.1.85, 1.3.1.39), encoded by FASN. PMID 7567999. Rhea 41897, 41896; KEGG R04967; MetaNetX MNXR109256. Closed in the default model.
- H+ + malonyl-[ACP] + tetradecanoyl-[ACP] => [ACP] + 3-oxohexadecanoyl-[ACP] + CO2 in the cytosol. MAR02178 (EC 2.3.1.85, 2.3.1.41, 2.3.1.179), encoded by OXSM or FASN. PMID 11750882, 4452359, 6137188, 7567999, 7834997, 8962082. KEGG R04968; MetaNetX MNXR109257. Closed in the default model.
- 3-oxohexadecanoyl-[ACP] + H+ + NADPH => (R)-3-hydroxypalmitoyl-[ACP] + NADP+ in the cytosol. MAR02179 (EC 2.3.1.85, 2.3.1.86, 1.1.1.100), encoded by FASN. PMID 11750882, 4452359, 6137188, 7567999, 7834997, 8962082. KEGG R04543; MetaNetX MNXR94946. Closed in the default model.
- (R)-3-hydroxypalmitoyl-[ACP] => (2E)-hexadecenoyl-[ACP] + H2O in the cytosol. MAR02180 (EC 2.3.1.85, 4.2.1.59), encoded by FASN. PMID 7567999. KEGG R04544; MetaNetX MNXR94881. Closed in the default model.
- (2E)-hexadecenoyl-[ACP] + H+ + NADPH => hexadecanoyl-[ACP] + NADP+ in the cytosol. MAR02181 (EC 2.3.1.85, 1.3.1.39), encoded by FASN. PMID 7567999. Rhea 41913, 41912; KEGG R04970; MetaNetX MNXR109259. Closed in the default model.
- acetyl-CoA + ATP + HCO3- => ADP + H+ + malonyl-CoA + Pi in the cytosol. MAR04156 (EC 6.4.1.2), encoded by ACACB or ACACA. PMID 7732023, 16854592, 18455495, 10677481, 16721829, 17126822, 235695, 24055, 6116153, 6116159, 6116163, 6138355, 7732023, 9099716. Rhea 11309, 11308; KEGG R00742; MetaNetX MNXR95219.
- acetyl-CoA + ATP + HCO3- => ADP + H+ + malonyl-CoA + Pi in the mitochondria. MAR04295 (EC 6.4.1.2), encoded by ACACB. PMID 10677481, 16721829, 17126822, 235695, 24055, 6116153, 6116159, 6116163, 6138355, 7732023, 9099716. Rhea 11309, 11308; KEGG R00742; MetaNetX MNXR95219.

Genes: OXSM, FASN, PECR, MECR, ACACB, ACACA